Methane metabolism in Heliobacterium sp. N15.MGS-306
Subsystem of 1637507.0 (lanl/friendlyNets), a genome-scale metabolic model of Heliobacterium sp. N15.MGS-306. It holds 4 reactions and 5 genes.
The model file names no subsystems; reactions are grouped by the subsystem or pathway that their identifiers have in BiGG, VMH, KEGG or MetaCyc, so a group may be only a fragment of its pathway.

1. (2R)-O-phospho-3-sulfolactate sulfo-lyase, EC 4.4.1.19
   Phosphoenolpyruvate + Sulfite => (2R)-Phosphosulfolactate  (cytosol)
   Genes: MBC9785456.1

2. ATP:D-fructose-6-phosphate 1-phosphotransferase, EC 2.7.1.11
   D-fructose-6-phosphate + ATP => D-fructose-1,6-bisphosphate + ADP + H+  (cytosol)
   Genes: MBC9784792.1 or MBC9784824.1

3. D-Fructose-1,6-bisphosphate 1-phosphohydrolase, EC 3.1.3.11
   H2O + D-fructose-1,6-bisphosphate => Phosphate + D-fructose-6-phosphate  (cytosol)
   Genes: MBC9784541.1

4. D-fructose-1,6-bisphosphate D-glyceraldehyde-3-phosphate-lyase (glycerone-phosphate-forming), EC 4.1.2.13
   D-fructose-1,6-bisphosphate <=> Glycerone-phosphate + Glyceraldehyde3-phosphate  (cytosol)
   Genes: MBC9784543.1

Genes: MBC9784792.1, MBC9784824.1, MBC9784541.1, MBC9784543.1, MBC9785456.1